One subsystem of Bacillota_E_sp_3 (MetabioinfomicsLab/Sanguineti_2025_code), a genome-scale metabolic model of an organism or community that the file does not name: 15 reactions and 1 gene.

- H2O + CELB => 2 beta-D-Glucose in the cytosol. cellobiose glucohydrolase (EC 3.2.1.21), encoded by mca_mca_bin_173119_contig_68636_3409_4707.
- H2O + CELB => 2 D-Glucose in the cytosol. cellobiose glucohydrolase (EC 3.2.1.21), encoded by mca_mca_bin_173119_contig_68636_3409_4707.
- H2O + alpha-Methyl-D-glucoside <=> D-Glucose + Methanol in the cytosol. beta-glucosidase (methyl-alpha-D-glucoside) (EC 3.2.1.21), encoded by mca_mca_bin_173119_contig_68636_3409_4707.
- H2O + beta-Methylglucoside <=> D-Glucose + Methanol in the cytosol. beta-glucosidase (EC 3.2.1.21), encoded by mca_mca_bin_173119_contig_68636_3409_4707.
- H2O + beta-D-Glucosyl-2-coumarinate => D-Glucose + 2-Coumarinate in the cytosol. beta-D-Glucosyl-2-coumarinate glucohydrolase (EC 3.2.1.21), encoded by mca_mca_bin_173119_contig_68636_3409_4707.
- H2O + D-Glucoside => D-Glucose + ROH in the cytosol. D-Glucoside glucohydrolase (EC 3.2.1.21), encoded by mca_mca_bin_173119_contig_68636_3409_4707.
- H2O + Cyanoglycoside => D-Glucose + Cyanohydrin in the cytosol. Cyanoglycoside glucohydrolase (EC 3.2.1.21), encoded by mca_mca_bin_173119_contig_68636_3409_4707. KEGG R04949; MetaNetX MNXR109242.
- H2O + beta-Cellobiose => 2 beta-D-Glucose in the cytosol. cellobiose glucohydrolase (EC 3.2.1.21), encoded by mca_mca_bin_173119_contig_68636_3409_4707.
- H2O + alpha-Cellobiose => 2 ALPHA-D-GLUCOSE in the cytosol. cellobiose glucohydrolase (EC 3.2.1.21), encoded by mca_mca_bin_173119_contig_68636_3409_4707.
- H2O + Cyanoglycoside => beta-D-Glucose + Cyanohydrin in the cytosol. Cyanoglycoside glucohydrolase (EC 3.2.1.21), encoded by mca_mca_bin_173119_contig_68636_3409_4707.
- H2O + Cyanoglycoside => Cyanohydrin + ALPHA-D-GLUCOSE in the cytosol. Cyanoglycoside glucohydrolase (EC 3.2.1.21), encoded by mca_mca_bin_173119_contig_68636_3409_4707.
- H2O + beta-D-Glucosyl-2-coumarinate => beta-D-Glucose + 2-Coumarinate in the cytosol. beta-D-Glucosyl-2-coumarinate glucohydrolase (EC 3.2.1.21), encoded by mca_mca_bin_173119_contig_68636_3409_4707.
- H2O + beta-D-Glucosyl-2-coumarinate => 2-Coumarinate + ALPHA-D-GLUCOSE in the cytosol. beta-D-Glucosyl-2-coumarinate glucohydrolase (EC 3.2.1.21), encoded by mca_mca_bin_173119_contig_68636_3409_4707.
- H2O + Cellulose => beta-D-Glucose in the cytosol. 1,4-beta-D-Glucan glucohydrolase (EC 3.2.1.21), encoded by mca_mca_bin_173119_contig_68636_3409_4707.
- 499 H2O + Cellulose-e0 => 500 D-Glucose in the extracellular space. Extracellular cellulose degradation (EC 3.2.1.21), encoded by mca_mca_bin_173119_contig_68636_3409_4707.

Subsystem: linustatin bioactivation